One subsystem of EMBL GEMs Bordetella hinzii F582, a genome-scale metabolic model of Bordetella hinzii F582: 3 reactions and 3 genes.
The model file names no subsystems; reactions are grouped by the subsystem or pathway that their identifiers have in BiGG, VMH, KEGG or MetaCyc, so a group may be only a fragment of its pathway.

1. Fatty acid  CoA ligase  hexadecanoate, EC 6.2.1.3
   ATP + CoA + Hexadecanoate (n-C16:0) -> AMP + Palmitoyl-CoA (n-C16:0CoA) + Diphosphate  (cytosol)
   Genes: EL326_RS23560 or EL326_RS17490 or EL326_RS04545

2. Fatty acid  CoA ligase  hexadecenoate
   ATP + CoA + Hexadecenoate (n-C16:1) -> AMP + Hexadecenoyl-CoA (n-C16:1CoA) + Diphosphate  (cytosol)
   Genes: EL326_RS23560 or EL326_RS04545

3. Fatty acid  CoA ligase  octadecenoate
   ATP + CoA + Octadecenoate (n-C18:1) -> AMP + Octadecenoyl-CoA (n-C18:1CoA) + Diphosphate  (cytosol)
   Genes: EL326_RS23560 or EL326_RS04545

Genes: EL326_RS23560, EL326_RS17490, EL326_RS04545

Subsystem: Fatty acid activation